One subsystem of ecMouseGEM (ecModels, model), a genome-scale metabolic model of an organism that the file does not name: 310 reactions and 20 genes (part 2 of 6).

69. (No13)
   3.23e-06 prot_P56203 [cytosol] + pmet_MA-R05263 [lysosome] -> 417 ADP [lysosome] + 26 alanine [lysosome] + 7 arginine [lysosome] + 19 asparagine [lysosome] + 24 aspartate [lysosome] + 3 cysteine [lysosome] + 32 glutamate [lysosome] + 18 glutamine [lysosome] + 24 glycine [lysosome] + 432 H+ [lysosome] + 13 histidine [lysosome] + 20 isoleucine [lysosome] + 51 leucine [lysosome] + 34 lysine [lysosome] + 10 methionine [lysosome] + 27 phenylalanine [lysosome] + 417 Pi [lysosome] + 19 proline [lysosome] + 25 serine [lysosome] + 30 threonine [lysosome] + 3 tryptophan [lysosome] + 6 tyrosine [lysosome] + 27 valine [lysosome]
   Genes: Ctsw

70. (No14)
   4.5687e-05 prot_Q9WUU7 [cytosol] + pmet_MA-R05263 [lysosome] -> 417 ADP [lysosome] + 26 alanine [lysosome] + 7 arginine [lysosome] + 19 asparagine [lysosome] + 24 aspartate [lysosome] + 3 cysteine [lysosome] + 32 glutamate [lysosome] + 18 glutamine [lysosome] + 24 glycine [lysosome] + 432 H+ [lysosome] + 13 histidine [lysosome] + 20 isoleucine [lysosome] + 51 leucine [lysosome] + 34 lysine [lysosome] + 10 methionine [lysosome] + 27 phenylalanine [lysosome] + 417 Pi [lysosome] + 19 proline [lysosome] + 25 serine [lysosome] + 30 threonine [lysosome] + 3 tryptophan [lysosome] + 6 tyrosine [lysosome] + 27 valine [lysosome]
   Genes: Ctsz

71. (No15)
   6.0386e-06 prot_O89017 [cytosol] + pmet_MA-R05263 [lysosome] -> 417 ADP [lysosome] + 26 alanine [lysosome] + 7 arginine [lysosome] + 19 asparagine [lysosome] + 24 aspartate [lysosome] + 3 cysteine [lysosome] + 32 glutamate [lysosome] + 18 glutamine [lysosome] + 24 glycine [lysosome] + 432 H+ [lysosome] + 13 histidine [lysosome] + 20 isoleucine [lysosome] + 51 leucine [lysosome] + 34 lysine [lysosome] + 10 methionine [lysosome] + 27 phenylalanine [lysosome] + 417 Pi [lysosome] + 19 proline [lysosome] + 25 serine [lysosome] + 30 threonine [lysosome] + 3 tryptophan [lysosome] + 6 tyrosine [lysosome] + 27 valine [lysosome]
   Genes: Lgmn

72. (No16)
   1.0684e-07 prot_O09043 [cytosol] + pmet_MA-R05263 [lysosome] -> 417 ADP [lysosome] + 26 alanine [lysosome] + 7 arginine [lysosome] + 19 asparagine [lysosome] + 24 aspartate [lysosome] + 3 cysteine [lysosome] + 32 glutamate [lysosome] + 18 glutamine [lysosome] + 24 glycine [lysosome] + 432 H+ [lysosome] + 13 histidine [lysosome] + 20 isoleucine [lysosome] + 51 leucine [lysosome] + 34 lysine [lysosome] + 10 methionine [lysosome] + 27 phenylalanine [lysosome] + 417 Pi [lysosome] + 19 proline [lysosome] + 25 serine [lysosome] + 30 threonine [lysosome] + 3 tryptophan [lysosome] + 6 tyrosine [lysosome] + 27 valine [lysosome]
   Genes: Napsa

73. (No17)
   6.6677e-06 prot_O89023 [cytosol] + pmet_MA-R05263 [lysosome] -> 417 ADP [lysosome] + 26 alanine [lysosome] + 7 arginine [lysosome] + 19 asparagine [lysosome] + 24 aspartate [lysosome] + 3 cysteine [lysosome] + 32 glutamate [lysosome] + 18 glutamine [lysosome] + 24 glycine [lysosome] + 432 H+ [lysosome] + 13 histidine [lysosome] + 20 isoleucine [lysosome] + 51 leucine [lysosome] + 34 lysine [lysosome] + 10 methionine [lysosome] + 27 phenylalanine [lysosome] + 417 Pi [lysosome] + 19 proline [lysosome] + 25 serine [lysosome] + 30 threonine [lysosome] + 3 tryptophan [lysosome] + 6 tyrosine [lysosome] + 27 valine [lysosome]
   Genes: Tpp1

74. (arm)
   apoB100 + 4560 ATP + 9120 H2O -> pmet_MA-R05265  (lysosome)
   Genes: Ctsa or Ctsb or Ctsc or Ctsd or Ctse or Ctsf or Ctsg or Ctsh or Ctsk or Ctsl or Ctso or Ctss or Ctsw or Ctsz or Lgmn or Napsa or Tpp1

75. (No1)
   1.5632e-07 prot_P16675 [cytosol] + pmet_MA-R05265 [lysosome] -> 4560 ADP [lysosome] + 275 alanine [lysosome] + 150 arginine [lysosome] + 247 asparagine [lysosome] + 233 aspartate [lysosome] + 25 cysteine [lysosome] + 298 glutamate [lysosome] + 230 glutamine [lysosome] + 207 glycine [lysosome] + 4584 H+ [lysosome] + 115 histidine [lysosome] + 285 isoleucine [lysosome] + 533 leucine [lysosome] + 357 lysine [lysosome] + 79 methionine [lysosome] + 224 phenylalanine [lysosome] + 4560 Pi [lysosome] + 171 proline [lysosome] + 392 serine [lysosome] + 300 threonine [lysosome] + 37 tryptophan [lysosome] + 151 tyrosine [lysosome] + 252 valine [lysosome]
   Genes: Ctsa

76. (No2)
   3.23e-06 prot_P10605 [cytosol] + pmet_MA-R05265 [lysosome] -> 4560 ADP [lysosome] + 275 alanine [lysosome] + 150 arginine [lysosome] + 247 asparagine [lysosome] + 233 aspartate [lysosome] + 25 cysteine [lysosome] + 298 glutamate [lysosome] + 230 glutamine [lysosome] + 207 glycine [lysosome] + 4584 H+ [lysosome] + 115 histidine [lysosome] + 285 isoleucine [lysosome] + 533 leucine [lysosome] + 357 lysine [lysosome] + 79 methionine [lysosome] + 224 phenylalanine [lysosome] + 4560 Pi [lysosome] + 171 proline [lysosome] + 392 serine [lysosome] + 300 threonine [lysosome] + 37 tryptophan [lysosome] + 151 tyrosine [lysosome] + 252 valine [lysosome]
   Genes: Ctsb

77. (No3)
   9.4805e-07 prot_P97821 [cytosol] + pmet_MA-R05265 [lysosome] -> 4560 ADP [lysosome] + 275 alanine [lysosome] + 150 arginine [lysosome] + 247 asparagine [lysosome] + 233 aspartate [lysosome] + 25 cysteine [lysosome] + 298 glutamate [lysosome] + 230 glutamine [lysosome] + 207 glycine [lysosome] + 4584 H+ [lysosome] + 115 histidine [lysosome] + 285 isoleucine [lysosome] + 533 leucine [lysosome] + 357 lysine [lysosome] + 79 methionine [lysosome] + 224 phenylalanine [lysosome] + 4560 Pi [lysosome] + 171 proline [lysosome] + 392 serine [lysosome] + 300 threonine [lysosome] + 37 tryptophan [lysosome] + 151 tyrosine [lysosome] + 252 valine [lysosome]
   Genes: Ctsc

78. (No4)
   2.924e-06 prot_P18242 [cytosol] + pmet_MA-R05265 [lysosome] -> 4560 ADP [lysosome] + 275 alanine [lysosome] + 150 arginine [lysosome] + 247 asparagine [lysosome] + 233 aspartate [lysosome] + 25 cysteine [lysosome] + 298 glutamate [lysosome] + 230 glutamine [lysosome] + 207 glycine [lysosome] + 4584 H+ [lysosome] + 115 histidine [lysosome] + 285 isoleucine [lysosome] + 533 leucine [lysosome] + 357 lysine [lysosome] + 79 methionine [lysosome] + 224 phenylalanine [lysosome] + 4560 Pi [lysosome] + 171 proline [lysosome] + 392 serine [lysosome] + 300 threonine [lysosome] + 37 tryptophan [lysosome] + 151 tyrosine [lysosome] + 252 valine [lysosome]
   Genes: Ctsd

79. (No5)
   7.716e-07 prot_P70269 [cytosol] + pmet_MA-R05265 [lysosome] -> 4560 ADP [lysosome] + 275 alanine [lysosome] + 150 arginine [lysosome] + 247 asparagine [lysosome] + 233 aspartate [lysosome] + 25 cysteine [lysosome] + 298 glutamate [lysosome] + 230 glutamine [lysosome] + 207 glycine [lysosome] + 4584 H+ [lysosome] + 115 histidine [lysosome] + 285 isoleucine [lysosome] + 533 leucine [lysosome] + 357 lysine [lysosome] + 79 methionine [lysosome] + 224 phenylalanine [lysosome] + 4560 Pi [lysosome] + 171 proline [lysosome] + 392 serine [lysosome] + 300 threonine [lysosome] + 37 tryptophan [lysosome] + 151 tyrosine [lysosome] + 252 valine [lysosome]
   Genes: Ctse

80. (No6)
   9.5785e-05 prot_Q9R013 [cytosol] + pmet_MA-R05265 [lysosome] -> 4560 ADP [lysosome] + 275 alanine [lysosome] + 150 arginine [lysosome] + 247 asparagine [lysosome] + 233 aspartate [lysosome] + 25 cysteine [lysosome] + 298 glutamate [lysosome] + 230 glutamine [lysosome] + 207 glycine [lysosome] + 4584 H+ [lysosome] + 115 histidine [lysosome] + 285 isoleucine [lysosome] + 533 leucine [lysosome] + 357 lysine [lysosome] + 79 methionine [lysosome] + 224 phenylalanine [lysosome] + 4560 Pi [lysosome] + 171 proline [lysosome] + 392 serine [lysosome] + 300 threonine [lysosome] + 37 tryptophan [lysosome] + 151 tyrosine [lysosome] + 252 valine [lysosome]
   Genes: Ctsf

81. (No7)
   6.7751e-06 prot_P28293 [cytosol] + pmet_MA-R05265 [lysosome] -> 4560 ADP [lysosome] + 275 alanine [lysosome] + 150 arginine [lysosome] + 247 asparagine [lysosome] + 233 aspartate [lysosome] + 25 cysteine [lysosome] + 298 glutamate [lysosome] + 230 glutamine [lysosome] + 207 glycine [lysosome] + 4584 H+ [lysosome] + 115 histidine [lysosome] + 285 isoleucine [lysosome] + 533 leucine [lysosome] + 357 lysine [lysosome] + 79 methionine [lysosome] + 224 phenylalanine [lysosome] + 4560 Pi [lysosome] + 171 proline [lysosome] + 392 serine [lysosome] + 300 threonine [lysosome] + 37 tryptophan [lysosome] + 151 tyrosine [lysosome] + 252 valine [lysosome]
   Genes: Ctsg

82. (No8)
   1.2684e-06 prot_P49935 [cytosol] + pmet_MA-R05265 [lysosome] -> 4560 ADP [lysosome] + 275 alanine [lysosome] + 150 arginine [lysosome] + 247 asparagine [lysosome] + 233 aspartate [lysosome] + 25 cysteine [lysosome] + 298 glutamate [lysosome] + 230 glutamine [lysosome] + 207 glycine [lysosome] + 4584 H+ [lysosome] + 115 histidine [lysosome] + 285 isoleucine [lysosome] + 533 leucine [lysosome] + 357 lysine [lysosome] + 79 methionine [lysosome] + 224 phenylalanine [lysosome] + 4560 Pi [lysosome] + 171 proline [lysosome] + 392 serine [lysosome] + 300 threonine [lysosome] + 37 tryptophan [lysosome] + 151 tyrosine [lysosome] + 252 valine [lysosome]
   Genes: Ctsh

83. (No9)
   2.9026e-06 prot_P55097 [cytosol] + pmet_MA-R05265 [lysosome] -> 4560 ADP [lysosome] + 275 alanine [lysosome] + 150 arginine [lysosome] + 247 asparagine [lysosome] + 233 aspartate [lysosome] + 25 cysteine [lysosome] + 298 glutamate [lysosome] + 230 glutamine [lysosome] + 207 glycine [lysosome] + 4584 H+ [lysosome] + 115 histidine [lysosome] + 285 isoleucine [lysosome] + 533 leucine [lysosome] + 357 lysine [lysosome] + 79 methionine [lysosome] + 224 phenylalanine [lysosome] + 4560 Pi [lysosome] + 171 proline [lysosome] + 392 serine [lysosome] + 300 threonine [lysosome] + 37 tryptophan [lysosome] + 151 tyrosine [lysosome] + 252 valine [lysosome]
   Genes: Ctsk

84. (No10)
   5.5556e-06 prot_P06797 [cytosol] + pmet_MA-R05265 [lysosome] -> 4560 ADP [lysosome] + 275 alanine [lysosome] + 150 arginine [lysosome] + 247 asparagine [lysosome] + 233 aspartate [lysosome] + 25 cysteine [lysosome] + 298 glutamate [lysosome] + 230 glutamine [lysosome] + 207 glycine [lysosome] + 4584 H+ [lysosome] + 115 histidine [lysosome] + 285 isoleucine [lysosome] + 533 leucine [lysosome] + 357 lysine [lysosome] + 79 methionine [lysosome] + 224 phenylalanine [lysosome] + 4560 Pi [lysosome] + 171 proline [lysosome] + 392 serine [lysosome] + 300 threonine [lysosome] + 37 tryptophan [lysosome] + 151 tyrosine [lysosome] + 252 valine [lysosome]
   Genes: Ctsl

85. (No11)
   3.23e-06 prot_Q8BM88 [cytosol] + pmet_MA-R05265 [lysosome] -> 4560 ADP [lysosome] + 275 alanine [lysosome] + 150 arginine [lysosome] + 247 asparagine [lysosome] + 233 aspartate [lysosome] + 25 cysteine [lysosome] + 298 glutamate [lysosome] + 230 glutamine [lysosome] + 207 glycine [lysosome] + 4584 H+ [lysosome] + 115 histidine [lysosome] + 285 isoleucine [lysosome] + 533 leucine [lysosome] + 357 lysine [lysosome] + 79 methionine [lysosome] + 224 phenylalanine [lysosome] + 4560 Pi [lysosome] + 171 proline [lysosome] + 392 serine [lysosome] + 300 threonine [lysosome] + 37 tryptophan [lysosome] + 151 tyrosine [lysosome] + 252 valine [lysosome]
   Genes: Ctso

86. (No12)
   1.3684e-05 prot_O70370 [cytosol] + pmet_MA-R05265 [lysosome] -> 4560 ADP [lysosome] + 275 alanine [lysosome] + 150 arginine [lysosome] + 247 asparagine [lysosome] + 233 aspartate [lysosome] + 25 cysteine [lysosome] + 298 glutamate [lysosome] + 230 glutamine [lysosome] + 207 glycine [lysosome] + 4584 H+ [lysosome] + 115 histidine [lysosome] + 285 isoleucine [lysosome] + 533 leucine [lysosome] + 357 lysine [lysosome] + 79 methionine [lysosome] + 224 phenylalanine [lysosome] + 4560 Pi [lysosome] + 171 proline [lysosome] + 392 serine [lysosome] + 300 threonine [lysosome] + 37 tryptophan [lysosome] + 151 tyrosine [lysosome] + 252 valine [lysosome]
   Genes: Ctss

87. (No13)
   3.23e-06 prot_P56203 [cytosol] + pmet_MA-R05265 [lysosome] -> 4560 ADP [lysosome] + 275 alanine [lysosome] + 150 arginine [lysosome] + 247 asparagine [lysosome] + 233 aspartate [lysosome] + 25 cysteine [lysosome] + 298 glutamate [lysosome] + 230 glutamine [lysosome] + 207 glycine [lysosome] + 4584 H+ [lysosome] + 115 histidine [lysosome] + 285 isoleucine [lysosome] + 533 leucine [lysosome] + 357 lysine [lysosome] + 79 methionine [lysosome] + 224 phenylalanine [lysosome] + 4560 Pi [lysosome] + 171 proline [lysosome] + 392 serine [lysosome] + 300 threonine [lysosome] + 37 tryptophan [lysosome] + 151 tyrosine [lysosome] + 252 valine [lysosome]
   Genes: Ctsw

88. (No14)
   4.5687e-05 prot_Q9WUU7 [cytosol] + pmet_MA-R05265 [lysosome] -> 4560 ADP [lysosome] + 275 alanine [lysosome] + 150 arginine [lysosome] + 247 asparagine [lysosome] + 233 aspartate [lysosome] + 25 cysteine [lysosome] + 298 glutamate [lysosome] + 230 glutamine [lysosome] + 207 glycine [lysosome] + 4584 H+ [lysosome] + 115 histidine [lysosome] + 285 isoleucine [lysosome] + 533 leucine [lysosome] + 357 lysine [lysosome] + 79 methionine [lysosome] + 224 phenylalanine [lysosome] + 4560 Pi [lysosome] + 171 proline [lysosome] + 392 serine [lysosome] + 300 threonine [lysosome] + 37 tryptophan [lysosome] + 151 tyrosine [lysosome] + 252 valine [lysosome]
   Genes: Ctsz

89. (No15)
   6.0386e-06 prot_O89017 [cytosol] + pmet_MA-R05265 [lysosome] -> 4560 ADP [lysosome] + 275 alanine [lysosome] + 150 arginine [lysosome] + 247 asparagine [lysosome] + 233 aspartate [lysosome] + 25 cysteine [lysosome] + 298 glutamate [lysosome] + 230 glutamine [lysosome] + 207 glycine [lysosome] + 4584 H+ [lysosome] + 115 histidine [lysosome] + 285 isoleucine [lysosome] + 533 leucine [lysosome] + 357 lysine [lysosome] + 79 methionine [lysosome] + 224 phenylalanine [lysosome] + 4560 Pi [lysosome] + 171 proline [lysosome] + 392 serine [lysosome] + 300 threonine [lysosome] + 37 tryptophan [lysosome] + 151 tyrosine [lysosome] + 252 valine [lysosome]
   Genes: Lgmn

90. (No16)
   1.0684e-07 prot_O09043 [cytosol] + pmet_MA-R05265 [lysosome] -> 4560 ADP [lysosome] + 275 alanine [lysosome] + 150 arginine [lysosome] + 247 asparagine [lysosome] + 233 aspartate [lysosome] + 25 cysteine [lysosome] + 298 glutamate [lysosome] + 230 glutamine [lysosome] + 207 glycine [lysosome] + 4584 H+ [lysosome] + 115 histidine [lysosome] + 285 isoleucine [lysosome] + 533 leucine [lysosome] + 357 lysine [lysosome] + 79 methionine [lysosome] + 224 phenylalanine [lysosome] + 4560 Pi [lysosome] + 171 proline [lysosome] + 392 serine [lysosome] + 300 threonine [lysosome] + 37 tryptophan [lysosome] + 151 tyrosine [lysosome] + 252 valine [lysosome]
   Genes: Napsa

91. (No17)
   6.6677e-06 prot_O89023 [cytosol] + pmet_MA-R05265 [lysosome] -> 4560 ADP [lysosome] + 275 alanine [lysosome] + 150 arginine [lysosome] + 247 asparagine [lysosome] + 233 aspartate [lysosome] + 25 cysteine [lysosome] + 298 glutamate [lysosome] + 230 glutamine [lysosome] + 207 glycine [lysosome] + 4584 H+ [lysosome] + 115 histidine [lysosome] + 285 isoleucine [lysosome] + 533 leucine [lysosome] + 357 lysine [lysosome] + 79 methionine [lysosome] + 224 phenylalanine [lysosome] + 4560 Pi [lysosome] + 171 proline [lysosome] + 392 serine [lysosome] + 300 threonine [lysosome] + 37 tryptophan [lysosome] + 151 tyrosine [lysosome] + 252 valine [lysosome]
   Genes: Tpp1

92. (arm)
   2673 ATP + fibrinogen + 5346 H2O -> pmet_MA-R05272  (lysosome)
   Genes: Ctsa or Ctsb or Ctsc or Ctsd or Ctse or Ctsf or Ctsg or Ctsh or Ctsk or Ctsl or Ctso or Ctss or Ctsw or Ctsz or Lgmn or Napsa or Tpp1

93. (No1)
   1.5632e-07 prot_P16675 [cytosol] + pmet_MA-R05272 [lysosome] -> 2673 ADP [lysosome] + 134 alanine [lysosome] + 134 arginine [lysosome] + 138 asparagine [lysosome] + 176 aspartate [lysosome] + 48 cysteine [lysosome] + 186 glutamate [lysosome] + 110 glutamine [lysosome] + 262 glycine [lysosome] + 2747 H+ [lysosome] + 62 histidine [lysosome] + 104 isoleucine [lysosome] + 166 leucine [lysosome] + 154 lysine [lysosome] + 48 methionine [lysosome] + 98 phenylalanine [lysosome] + 2673 Pi [lysosome] + 114 proline [lysosome] + 278 serine [lysosome] + 182 threonine [lysosome] + 60 tryptophan [lysosome] + 98 tyrosine [lysosome] + 122 valine [lysosome]
   Genes: Ctsa

94. (No2)
   3.23e-06 prot_P10605 [cytosol] + pmet_MA-R05272 [lysosome] -> 2673 ADP [lysosome] + 134 alanine [lysosome] + 134 arginine [lysosome] + 138 asparagine [lysosome] + 176 aspartate [lysosome] + 48 cysteine [lysosome] + 186 glutamate [lysosome] + 110 glutamine [lysosome] + 262 glycine [lysosome] + 2747 H+ [lysosome] + 62 histidine [lysosome] + 104 isoleucine [lysosome] + 166 leucine [lysosome] + 154 lysine [lysosome] + 48 methionine [lysosome] + 98 phenylalanine [lysosome] + 2673 Pi [lysosome] + 114 proline [lysosome] + 278 serine [lysosome] + 182 threonine [lysosome] + 60 tryptophan [lysosome] + 98 tyrosine [lysosome] + 122 valine [lysosome]
   Genes: Ctsb

95. (No3)
   9.4805e-07 prot_P97821 [cytosol] + pmet_MA-R05272 [lysosome] -> 2673 ADP [lysosome] + 134 alanine [lysosome] + 134 arginine [lysosome] + 138 asparagine [lysosome] + 176 aspartate [lysosome] + 48 cysteine [lysosome] + 186 glutamate [lysosome] + 110 glutamine [lysosome] + 262 glycine [lysosome] + 2747 H+ [lysosome] + 62 histidine [lysosome] + 104 isoleucine [lysosome] + 166 leucine [lysosome] + 154 lysine [lysosome] + 48 methionine [lysosome] + 98 phenylalanine [lysosome] + 2673 Pi [lysosome] + 114 proline [lysosome] + 278 serine [lysosome] + 182 threonine [lysosome] + 60 tryptophan [lysosome] + 98 tyrosine [lysosome] + 122 valine [lysosome]
   Genes: Ctsc

96. (No4)
   0.19841 prot_P18242 [cytosol] + pmet_MA-R05272 [lysosome] -> 2673 ADP [lysosome] + 134 alanine [lysosome] + 134 arginine [lysosome] + 138 asparagine [lysosome] + 176 aspartate [lysosome] + 48 cysteine [lysosome] + 186 glutamate [lysosome] + 110 glutamine [lysosome] + 262 glycine [lysosome] + 2747 H+ [lysosome] + 62 histidine [lysosome] + 104 isoleucine [lysosome] + 166 leucine [lysosome] + 154 lysine [lysosome] + 48 methionine [lysosome] + 98 phenylalanine [lysosome] + 2673 Pi [lysosome] + 114 proline [lysosome] + 278 serine [lysosome] + 182 threonine [lysosome] + 60 tryptophan [lysosome] + 98 tyrosine [lysosome] + 122 valine [lysosome]
   Genes: Ctsd

97. (No5)
   7.716e-07 prot_P70269 [cytosol] + pmet_MA-R05272 [lysosome] -> 2673 ADP [lysosome] + 134 alanine [lysosome] + 134 arginine [lysosome] + 138 asparagine [lysosome] + 176 aspartate [lysosome] + 48 cysteine [lysosome] + 186 glutamate [lysosome] + 110 glutamine [lysosome] + 262 glycine [lysosome] + 2747 H+ [lysosome] + 62 histidine [lysosome] + 104 isoleucine [lysosome] + 166 leucine [lysosome] + 154 lysine [lysosome] + 48 methionine [lysosome] + 98 phenylalanine [lysosome] + 2673 Pi [lysosome] + 114 proline [lysosome] + 278 serine [lysosome] + 182 threonine [lysosome] + 60 tryptophan [lysosome] + 98 tyrosine [lysosome] + 122 valine [lysosome]
   Genes: Ctse

98. (No6)
   9.5785e-05 prot_Q9R013 [cytosol] + pmet_MA-R05272 [lysosome] -> 2673 ADP [lysosome] + 134 alanine [lysosome] + 134 arginine [lysosome] + 138 asparagine [lysosome] + 176 aspartate [lysosome] + 48 cysteine [lysosome] + 186 glutamate [lysosome] + 110 glutamine [lysosome] + 262 glycine [lysosome] + 2747 H+ [lysosome] + 62 histidine [lysosome] + 104 isoleucine [lysosome] + 166 leucine [lysosome] + 154 lysine [lysosome] + 48 methionine [lysosome] + 98 phenylalanine [lysosome] + 2673 Pi [lysosome] + 114 proline [lysosome] + 278 serine [lysosome] + 182 threonine [lysosome] + 60 tryptophan [lysosome] + 98 tyrosine [lysosome] + 122 valine [lysosome]
   Genes: Ctsf

99. (No7)
   6.7751e-06 prot_P28293 [cytosol] + pmet_MA-R05272 [lysosome] -> 2673 ADP [lysosome] + 134 alanine [lysosome] + 134 arginine [lysosome] + 138 asparagine [lysosome] + 176 aspartate [lysosome] + 48 cysteine [lysosome] + 186 glutamate [lysosome] + 110 glutamine [lysosome] + 262 glycine [lysosome] + 2747 H+ [lysosome] + 62 histidine [lysosome] + 104 isoleucine [lysosome] + 166 leucine [lysosome] + 154 lysine [lysosome] + 48 methionine [lysosome] + 98 phenylalanine [lysosome] + 2673 Pi [lysosome] + 114 proline [lysosome] + 278 serine [lysosome] + 182 threonine [lysosome] + 60 tryptophan [lysosome] + 98 tyrosine [lysosome] + 122 valine [lysosome]
   Genes: Ctsg

100. (No8)
   1.2684e-06 prot_P49935 [cytosol] + pmet_MA-R05272 [lysosome] -> 2673 ADP [lysosome] + 134 alanine [lysosome] + 134 arginine [lysosome] + 138 asparagine [lysosome] + 176 aspartate [lysosome] + 48 cysteine [lysosome] + 186 glutamate [lysosome] + 110 glutamine [lysosome] + 262 glycine [lysosome] + 2747 H+ [lysosome] + 62 histidine [lysosome] + 104 isoleucine [lysosome] + 166 leucine [lysosome] + 154 lysine [lysosome] + 48 methionine [lysosome] + 98 phenylalanine [lysosome] + 2673 Pi [lysosome] + 114 proline [lysosome] + 278 serine [lysosome] + 182 threonine [lysosome] + 60 tryptophan [lysosome] + 98 tyrosine [lysosome] + 122 valine [lysosome]
   Genes: Ctsh

101. (No9)
   2.9026e-06 prot_P55097 [cytosol] + pmet_MA-R05272 [lysosome] -> 2673 ADP [lysosome] + 134 alanine [lysosome] + 134 arginine [lysosome] + 138 asparagine [lysosome] + 176 aspartate [lysosome] + 48 cysteine [lysosome] + 186 glutamate [lysosome] + 110 glutamine [lysosome] + 262 glycine [lysosome] + 2747 H+ [lysosome] + 62 histidine [lysosome] + 104 isoleucine [lysosome] + 166 leucine [lysosome] + 154 lysine [lysosome] + 48 methionine [lysosome] + 98 phenylalanine [lysosome] + 2673 Pi [lysosome] + 114 proline [lysosome] + 278 serine [lysosome] + 182 threonine [lysosome] + 60 tryptophan [lysosome] + 98 tyrosine [lysosome] + 122 valine [lysosome]
   Genes: Ctsk

102. (No10)
   5.5556e-06 prot_P06797 [cytosol] + pmet_MA-R05272 [lysosome] -> 2673 ADP [lysosome] + 134 alanine [lysosome] + 134 arginine [lysosome] + 138 asparagine [lysosome] + 176 aspartate [lysosome] + 48 cysteine [lysosome] + 186 glutamate [lysosome] + 110 glutamine [lysosome] + 262 glycine [lysosome] + 2747 H+ [lysosome] + 62 histidine [lysosome] + 104 isoleucine [lysosome] + 166 leucine [lysosome] + 154 lysine [lysosome] + 48 methionine [lysosome] + 98 phenylalanine [lysosome] + 2673 Pi [lysosome] + 114 proline [lysosome] + 278 serine [lysosome] + 182 threonine [lysosome] + 60 tryptophan [lysosome] + 98 tyrosine [lysosome] + 122 valine [lysosome]
   Genes: Ctsl

103. (No11)
   3.23e-06 prot_Q8BM88 [cytosol] + pmet_MA-R05272 [lysosome] -> 2673 ADP [lysosome] + 134 alanine [lysosome] + 134 arginine [lysosome] + 138 asparagine [lysosome] + 176 aspartate [lysosome] + 48 cysteine [lysosome] + 186 glutamate [lysosome] + 110 glutamine [lysosome] + 262 glycine [lysosome] + 2747 H+ [lysosome] + 62 histidine [lysosome] + 104 isoleucine [lysosome] + 166 leucine [lysosome] + 154 lysine [lysosome] + 48 methionine [lysosome] + 98 phenylalanine [lysosome] + 2673 Pi [lysosome] + 114 proline [lysosome] + 278 serine [lysosome] + 182 threonine [lysosome] + 60 tryptophan [lysosome] + 98 tyrosine [lysosome] + 122 valine [lysosome]
   Genes: Ctso

104. (No12)
   1.3684e-05 prot_O70370 [cytosol] + pmet_MA-R05272 [lysosome] -> 2673 ADP [lysosome] + 134 alanine [lysosome] + 134 arginine [lysosome] + 138 asparagine [lysosome] + 176 aspartate [lysosome] + 48 cysteine [lysosome] + 186 glutamate [lysosome] + 110 glutamine [lysosome] + 262 glycine [lysosome] + 2747 H+ [lysosome] + 62 histidine [lysosome] + 104 isoleucine [lysosome] + 166 leucine [lysosome] + 154 lysine [lysosome] + 48 methionine [lysosome] + 98 phenylalanine [lysosome] + 2673 Pi [lysosome] + 114 proline [lysosome] + 278 serine [lysosome] + 182 threonine [lysosome] + 60 tryptophan [lysosome] + 98 tyrosine [lysosome] + 122 valine [lysosome]
   Genes: Ctss

105. (No13)
   3.23e-06 prot_P56203 [cytosol] + pmet_MA-R05272 [lysosome] -> 2673 ADP [lysosome] + 134 alanine [lysosome] + 134 arginine [lysosome] + 138 asparagine [lysosome] + 176 aspartate [lysosome] + 48 cysteine [lysosome] + 186 glutamate [lysosome] + 110 glutamine [lysosome] + 262 glycine [lysosome] + 2747 H+ [lysosome] + 62 histidine [lysosome] + 104 isoleucine [lysosome] + 166 leucine [lysosome] + 154 lysine [lysosome] + 48 methionine [lysosome] + 98 phenylalanine [lysosome] + 2673 Pi [lysosome] + 114 proline [lysosome] + 278 serine [lysosome] + 182 threonine [lysosome] + 60 tryptophan [lysosome] + 98 tyrosine [lysosome] + 122 valine [lysosome]
   Genes: Ctsw

106. (No14)
   4.5687e-05 prot_Q9WUU7 [cytosol] + pmet_MA-R05272 [lysosome] -> 2673 ADP [lysosome] + 134 alanine [lysosome] + 134 arginine [lysosome] + 138 asparagine [lysosome] + 176 aspartate [lysosome] + 48 cysteine [lysosome] + 186 glutamate [lysosome] + 110 glutamine [lysosome] + 262 glycine [lysosome] + 2747 H+ [lysosome] + 62 histidine [lysosome] + 104 isoleucine [lysosome] + 166 leucine [lysosome] + 154 lysine [lysosome] + 48 methionine [lysosome] + 98 phenylalanine [lysosome] + 2673 Pi [lysosome] + 114 proline [lysosome] + 278 serine [lysosome] + 182 threonine [lysosome] + 60 tryptophan [lysosome] + 98 tyrosine [lysosome] + 122 valine [lysosome]
   Genes: Ctsz

107. (No15)
   6.0386e-06 prot_O89017 [cytosol] + pmet_MA-R05272 [lysosome] -> 2673 ADP [lysosome] + 134 alanine [lysosome] + 134 arginine [lysosome] + 138 asparagine [lysosome] + 176 aspartate [lysosome] + 48 cysteine [lysosome] + 186 glutamate [lysosome] + 110 glutamine [lysosome] + 262 glycine [lysosome] + 2747 H+ [lysosome] + 62 histidine [lysosome] + 104 isoleucine [lysosome] + 166 leucine [lysosome] + 154 lysine [lysosome] + 48 methionine [lysosome] + 98 phenylalanine [lysosome] + 2673 Pi [lysosome] + 114 proline [lysosome] + 278 serine [lysosome] + 182 threonine [lysosome] + 60 tryptophan [lysosome] + 98 tyrosine [lysosome] + 122 valine [lysosome]
   Genes: Lgmn

108. (No16)
   0.19841 prot_O09043 [cytosol] + pmet_MA-R05272 [lysosome] -> 2673 ADP [lysosome] + 134 alanine [lysosome] + 134 arginine [lysosome] + 138 asparagine [lysosome] + 176 aspartate [lysosome] + 48 cysteine [lysosome] + 186 glutamate [lysosome] + 110 glutamine [lysosome] + 262 glycine [lysosome] + 2747 H+ [lysosome] + 62 histidine [lysosome] + 104 isoleucine [lysosome] + 166 leucine [lysosome] + 154 lysine [lysosome] + 48 methionine [lysosome] + 98 phenylalanine [lysosome] + 2673 Pi [lysosome] + 114 proline [lysosome] + 278 serine [lysosome] + 182 threonine [lysosome] + 60 tryptophan [lysosome] + 98 tyrosine [lysosome] + 122 valine [lysosome]
   Genes: Napsa

109. (No17)
   6.6677e-06 prot_O89023 [cytosol] + pmet_MA-R05272 [lysosome] -> 2673 ADP [lysosome] + 134 alanine [lysosome] + 134 arginine [lysosome] + 138 asparagine [lysosome] + 176 aspartate [lysosome] + 48 cysteine [lysosome] + 186 glutamate [lysosome] + 110 glutamine [lysosome] + 262 glycine [lysosome] + 2747 H+ [lysosome] + 62 histidine [lysosome] + 104 isoleucine [lysosome] + 166 leucine [lysosome] + 154 lysine [lysosome] + 48 methionine [lysosome] + 98 phenylalanine [lysosome] + 2673 Pi [lysosome] + 114 proline [lysosome] + 278 serine [lysosome] + 182 threonine [lysosome] + 60 tryptophan [lysosome] + 98 tyrosine [lysosome] + 122 valine [lysosome]
   Genes: Tpp1

110. (arm)
   405 ATP + 810 H2O + haptoglobin -> pmet_MA-R05274  (lysosome)
   Genes: Ctsa or Ctsb or Ctsc or Ctsd or Ctse or Ctsf or Ctsg or Ctsh or Ctsk or Ctsl or Ctso or Ctss or Ctsw or Ctsz or Lgmn or Napsa or Tpp1

111. (No1)
   1.5632e-07 prot_P16675 [cytosol] + pmet_MA-R05274 [lysosome] -> 405 ADP [lysosome] + 30 alanine [lysosome] + 9 arginine [lysosome] + 21 asparagine [lysosome] + 25 aspartate [lysosome] + 12 cysteine [lysosome] + 25 glutamate [lysosome] + 17 glutamine [lysosome] + 31 glycine [lysosome] + 411 H+ [lysosome] + 13 histidine [lysosome] + 18 isoleucine [lysosome] + 31 leucine [lysosome] + 35 lysine [lysosome] + 5 methionine [lysosome] + 8 phenylalanine [lysosome] + 405 Pi [lysosome] + 21 proline [lysosome] + 18 serine [lysosome] + 22 threonine [lysosome] + 8 tryptophan [lysosome] + 21 tyrosine [lysosome] + 36 valine [lysosome]
   Genes: Ctsa

112. (No2)
   3.23e-06 prot_P10605 [cytosol] + pmet_MA-R05274 [lysosome] -> 405 ADP [lysosome] + 30 alanine [lysosome] + 9 arginine [lysosome] + 21 asparagine [lysosome] + 25 aspartate [lysosome] + 12 cysteine [lysosome] + 25 glutamate [lysosome] + 17 glutamine [lysosome] + 31 glycine [lysosome] + 411 H+ [lysosome] + 13 histidine [lysosome] + 18 isoleucine [lysosome] + 31 leucine [lysosome] + 35 lysine [lysosome] + 5 methionine [lysosome] + 8 phenylalanine [lysosome] + 405 Pi [lysosome] + 21 proline [lysosome] + 18 serine [lysosome] + 22 threonine [lysosome] + 8 tryptophan [lysosome] + 21 tyrosine [lysosome] + 36 valine [lysosome]
   Genes: Ctsb

113. (No3)
   9.4805e-07 prot_P97821 [cytosol] + pmet_MA-R05274 [lysosome] -> 405 ADP [lysosome] + 30 alanine [lysosome] + 9 arginine [lysosome] + 21 asparagine [lysosome] + 25 aspartate [lysosome] + 12 cysteine [lysosome] + 25 glutamate [lysosome] + 17 glutamine [lysosome] + 31 glycine [lysosome] + 411 H+ [lysosome] + 13 histidine [lysosome] + 18 isoleucine [lysosome] + 31 leucine [lysosome] + 35 lysine [lysosome] + 5 methionine [lysosome] + 8 phenylalanine [lysosome] + 405 Pi [lysosome] + 21 proline [lysosome] + 18 serine [lysosome] + 22 threonine [lysosome] + 8 tryptophan [lysosome] + 21 tyrosine [lysosome] + 36 valine [lysosome]
   Genes: Ctsc

114. (No4)
   2.924e-06 prot_P18242 [cytosol] + pmet_MA-R05274 [lysosome] -> 405 ADP [lysosome] + 30 alanine [lysosome] + 9 arginine [lysosome] + 21 asparagine [lysosome] + 25 aspartate [lysosome] + 12 cysteine [lysosome] + 25 glutamate [lysosome] + 17 glutamine [lysosome] + 31 glycine [lysosome] + 411 H+ [lysosome] + 13 histidine [lysosome] + 18 isoleucine [lysosome] + 31 leucine [lysosome] + 35 lysine [lysosome] + 5 methionine [lysosome] + 8 phenylalanine [lysosome] + 405 Pi [lysosome] + 21 proline [lysosome] + 18 serine [lysosome] + 22 threonine [lysosome] + 8 tryptophan [lysosome] + 21 tyrosine [lysosome] + 36 valine [lysosome]
   Genes: Ctsd

115. (No5)
   7.716e-07 prot_P70269 [cytosol] + pmet_MA-R05274 [lysosome] -> 405 ADP [lysosome] + 30 alanine [lysosome] + 9 arginine [lysosome] + 21 asparagine [lysosome] + 25 aspartate [lysosome] + 12 cysteine [lysosome] + 25 glutamate [lysosome] + 17 glutamine [lysosome] + 31 glycine [lysosome] + 411 H+ [lysosome] + 13 histidine [lysosome] + 18 isoleucine [lysosome] + 31 leucine [lysosome] + 35 lysine [lysosome] + 5 methionine [lysosome] + 8 phenylalanine [lysosome] + 405 Pi [lysosome] + 21 proline [lysosome] + 18 serine [lysosome] + 22 threonine [lysosome] + 8 tryptophan [lysosome] + 21 tyrosine [lysosome] + 36 valine [lysosome]
   Genes: Ctse

116. (No6)
   9.5785e-05 prot_Q9R013 [cytosol] + pmet_MA-R05274 [lysosome] -> 405 ADP [lysosome] + 30 alanine [lysosome] + 9 arginine [lysosome] + 21 asparagine [lysosome] + 25 aspartate [lysosome] + 12 cysteine [lysosome] + 25 glutamate [lysosome] + 17 glutamine [lysosome] + 31 glycine [lysosome] + 411 H+ [lysosome] + 13 histidine [lysosome] + 18 isoleucine [lysosome] + 31 leucine [lysosome] + 35 lysine [lysosome] + 5 methionine [lysosome] + 8 phenylalanine [lysosome] + 405 Pi [lysosome] + 21 proline [lysosome] + 18 serine [lysosome] + 22 threonine [lysosome] + 8 tryptophan [lysosome] + 21 tyrosine [lysosome] + 36 valine [lysosome]
   Genes: Ctsf

117. (No7)
   6.7751e-06 prot_P28293 [cytosol] + pmet_MA-R05274 [lysosome] -> 405 ADP [lysosome] + 30 alanine [lysosome] + 9 arginine [lysosome] + 21 asparagine [lysosome] + 25 aspartate [lysosome] + 12 cysteine [lysosome] + 25 glutamate [lysosome] + 17 glutamine [lysosome] + 31 glycine [lysosome] + 411 H+ [lysosome] + 13 histidine [lysosome] + 18 isoleucine [lysosome] + 31 leucine [lysosome] + 35 lysine [lysosome] + 5 methionine [lysosome] + 8 phenylalanine [lysosome] + 405 Pi [lysosome] + 21 proline [lysosome] + 18 serine [lysosome] + 22 threonine [lysosome] + 8 tryptophan [lysosome] + 21 tyrosine [lysosome] + 36 valine [lysosome]
   Genes: Ctsg

118. (No8)
   1.2684e-06 prot_P49935 [cytosol] + pmet_MA-R05274 [lysosome] -> 405 ADP [lysosome] + 30 alanine [lysosome] + 9 arginine [lysosome] + 21 asparagine [lysosome] + 25 aspartate [lysosome] + 12 cysteine [lysosome] + 25 glutamate [lysosome] + 17 glutamine [lysosome] + 31 glycine [lysosome] + 411 H+ [lysosome] + 13 histidine [lysosome] + 18 isoleucine [lysosome] + 31 leucine [lysosome] + 35 lysine [lysosome] + 5 methionine [lysosome] + 8 phenylalanine [lysosome] + 405 Pi [lysosome] + 21 proline [lysosome] + 18 serine [lysosome] + 22 threonine [lysosome] + 8 tryptophan [lysosome] + 21 tyrosine [lysosome] + 36 valine [lysosome]
   Genes: Ctsh

119. (No9)
   2.9026e-06 prot_P55097 [cytosol] + pmet_MA-R05274 [lysosome] -> 405 ADP [lysosome] + 30 alanine [lysosome] + 9 arginine [lysosome] + 21 asparagine [lysosome] + 25 aspartate [lysosome] + 12 cysteine [lysosome] + 25 glutamate [lysosome] + 17 glutamine [lysosome] + 31 glycine [lysosome] + 411 H+ [lysosome] + 13 histidine [lysosome] + 18 isoleucine [lysosome] + 31 leucine [lysosome] + 35 lysine [lysosome] + 5 methionine [lysosome] + 8 phenylalanine [lysosome] + 405 Pi [lysosome] + 21 proline [lysosome] + 18 serine [lysosome] + 22 threonine [lysosome] + 8 tryptophan [lysosome] + 21 tyrosine [lysosome] + 36 valine [lysosome]
   Genes: Ctsk

120. (No10)
   5.5556e-06 prot_P06797 [cytosol] + pmet_MA-R05274 [lysosome] -> 405 ADP [lysosome] + 30 alanine [lysosome] + 9 arginine [lysosome] + 21 asparagine [lysosome] + 25 aspartate [lysosome] + 12 cysteine [lysosome] + 25 glutamate [lysosome] + 17 glutamine [lysosome] + 31 glycine [lysosome] + 411 H+ [lysosome] + 13 histidine [lysosome] + 18 isoleucine [lysosome] + 31 leucine [lysosome] + 35 lysine [lysosome] + 5 methionine [lysosome] + 8 phenylalanine [lysosome] + 405 Pi [lysosome] + 21 proline [lysosome] + 18 serine [lysosome] + 22 threonine [lysosome] + 8 tryptophan [lysosome] + 21 tyrosine [lysosome] + 36 valine [lysosome]
   Genes: Ctsl

121. (No11)
   3.23e-06 prot_Q8BM88 [cytosol] + pmet_MA-R05274 [lysosome] -> 405 ADP [lysosome] + 30 alanine [lysosome] + 9 arginine [lysosome] + 21 asparagine [lysosome] + 25 aspartate [lysosome] + 12 cysteine [lysosome] + 25 glutamate [lysosome] + 17 glutamine [lysosome] + 31 glycine [lysosome] + 411 H+ [lysosome] + 13 histidine [lysosome] + 18 isoleucine [lysosome] + 31 leucine [lysosome] + 35 lysine [lysosome] + 5 methionine [lysosome] + 8 phenylalanine [lysosome] + 405 Pi [lysosome] + 21 proline [lysosome] + 18 serine [lysosome] + 22 threonine [lysosome] + 8 tryptophan [lysosome] + 21 tyrosine [lysosome] + 36 valine [lysosome]
   Genes: Ctso

122. (No12)
   1.3684e-05 prot_O70370 [cytosol] + pmet_MA-R05274 [lysosome] -> 405 ADP [lysosome] + 30 alanine [lysosome] + 9 arginine [lysosome] + 21 asparagine [lysosome] + 25 aspartate [lysosome] + 12 cysteine [lysosome] + 25 glutamate [lysosome] + 17 glutamine [lysosome] + 31 glycine [lysosome] + 411 H+ [lysosome] + 13 histidine [lysosome] + 18 isoleucine [lysosome] + 31 leucine [lysosome] + 35 lysine [lysosome] + 5 methionine [lysosome] + 8 phenylalanine [lysosome] + 405 Pi [lysosome] + 21 proline [lysosome] + 18 serine [lysosome] + 22 threonine [lysosome] + 8 tryptophan [lysosome] + 21 tyrosine [lysosome] + 36 valine [lysosome]
   Genes: Ctss

123. (No13)
   3.23e-06 prot_P56203 [cytosol] + pmet_MA-R05274 [lysosome] -> 405 ADP [lysosome] + 30 alanine [lysosome] + 9 arginine [lysosome] + 21 asparagine [lysosome] + 25 aspartate [lysosome] + 12 cysteine [lysosome] + 25 glutamate [lysosome] + 17 glutamine [lysosome] + 31 glycine [lysosome] + 411 H+ [lysosome] + 13 histidine [lysosome] + 18 isoleucine [lysosome] + 31 leucine [lysosome] + 35 lysine [lysosome] + 5 methionine [lysosome] + 8 phenylalanine [lysosome] + 405 Pi [lysosome] + 21 proline [lysosome] + 18 serine [lysosome] + 22 threonine [lysosome] + 8 tryptophan [lysosome] + 21 tyrosine [lysosome] + 36 valine [lysosome]
   Genes: Ctsw

124. (No14)
   4.5687e-05 prot_Q9WUU7 [cytosol] + pmet_MA-R05274 [lysosome] -> 405 ADP [lysosome] + 30 alanine [lysosome] + 9 arginine [lysosome] + 21 asparagine [lysosome] + 25 aspartate [lysosome] + 12 cysteine [lysosome] + 25 glutamate [lysosome] + 17 glutamine [lysosome] + 31 glycine [lysosome] + 411 H+ [lysosome] + 13 histidine [lysosome] + 18 isoleucine [lysosome] + 31 leucine [lysosome] + 35 lysine [lysosome] + 5 methionine [lysosome] + 8 phenylalanine [lysosome] + 405 Pi [lysosome] + 21 proline [lysosome] + 18 serine [lysosome] + 22 threonine [lysosome] + 8 tryptophan [lysosome] + 21 tyrosine [lysosome] + 36 valine [lysosome]
   Genes: Ctsz

125. (No15)
   6.0386e-06 prot_O89017 [cytosol] + pmet_MA-R05274 [lysosome] -> 405 ADP [lysosome] + 30 alanine [lysosome] + 9 arginine [lysosome] + 21 asparagine [lysosome] + 25 aspartate [lysosome] + 12 cysteine [lysosome] + 25 glutamate [lysosome] + 17 glutamine [lysosome] + 31 glycine [lysosome] + 411 H+ [lysosome] + 13 histidine [lysosome] + 18 isoleucine [lysosome] + 31 leucine [lysosome] + 35 lysine [lysosome] + 5 methionine [lysosome] + 8 phenylalanine [lysosome] + 405 Pi [lysosome] + 21 proline [lysosome] + 18 serine [lysosome] + 22 threonine [lysosome] + 8 tryptophan [lysosome] + 21 tyrosine [lysosome] + 36 valine [lysosome]
   Genes: Lgmn

126. (No16)
   1.0684e-07 prot_O09043 [cytosol] + pmet_MA-R05274 [lysosome] -> 405 ADP [lysosome] + 30 alanine [lysosome] + 9 arginine [lysosome] + 21 asparagine [lysosome] + 25 aspartate [lysosome] + 12 cysteine [lysosome] + 25 glutamate [lysosome] + 17 glutamine [lysosome] + 31 glycine [lysosome] + 411 H+ [lysosome] + 13 histidine [lysosome] + 18 isoleucine [lysosome] + 31 leucine [lysosome] + 35 lysine [lysosome] + 5 methionine [lysosome] + 8 phenylalanine [lysosome] + 405 Pi [lysosome] + 21 proline [lysosome] + 18 serine [lysosome] + 22 threonine [lysosome] + 8 tryptophan [lysosome] + 21 tyrosine [lysosome] + 36 valine [lysosome]
   Genes: Napsa

Subsystem: Protein degradation